L-serine degradation in an organism or community that the file does not name
Subsystem of GCA_030284685.1 (dienerlab/2026_strain_course), a genome-scale metabolic model of an organism or community that the file does not name. It holds 4 reactions and 2 genes.

1. L-serine ammonia-lyase, EC 4.3.1.19
   L-Serine => Pyruvate + NH3  (cytosol)
   Genes: JASUZV010000001_1_178 and JASUZV010000001_1_179

2. L-Serine hydro-lyase (deaminating), EC 4.3.1.17
   L-Serine <=> H2O + Dehydroalanine  (cytosol)
   Genes: JASUZV010000001_1_178 and JASUZV010000001_1_179

3. 2-Aminoacrylate aminohydrolase, EC 4.3.1.17
   H2O + Dehydroalanine => Pyruvate + NH3  (cytosol)
   Genes: JASUZV010000001_1_178 and JASUZV010000001_1_179

4. 2-iminopropanoate deaminase, EC 3.5.99.10
   H2O + 2-iminiopropanoate => Pyruvate + NH3  (cytosol)

Genes: JASUZV010000001_1_178, JASUZV010000001_1_179